KBase model GCF_000022565.1: Pyruvate metabolism
Organism: Acidobacterium capsulatum ATCC 51196
4 reactions and 5 genes.
The model file names no subsystems; reactions are grouped by the subsystem or pathway that their identifiers have in BiGG, VMH, KEGG or MetaCyc, so a group may be only a fragment of its pathway.

1. phosphate:oxaloacetate carboxy-lyase (adding phosphate;phosphoenolpyruvate-forming), EC 4.1.1.31
   Phosphate + Oxaloacetate + H+ <-> H2O + CO2 + Phosphoenolpyruvate  (cytosol)
   Genes: ACP_RS14570
   KEGG R00345

2. (S)-lactaldehyde:NAD+ oxidoreductase, EC 1.2.1.-, 1.2.1.21, 1.2.1.22
   H2O + NAD + L-Lactaldehyde <-> NADH + 2 H+ + L-Lactate  (cytosol)
   Genes: ACP_RS08095 or ACP_RS02700
   KEGG R01446

3. (S)-malate:NAD+ oxidoreductase (decarboxylating), EC 1.1.1.38, 1.1.1.39
   NAD + L-Malate -> NADH + CO2 + Pyruvate  (cytosol)
   Genes: ACP_RS13040
   KEGG R00214

4. Acetyl phosphate phosphohydrolase, EC 3.6.1.7
   H2O + Acetylphosphate -> Phosphate + Acetate + H+  (cytosol)
   Genes: ACP_RS13680
   KEGG R00317